Pyruvate metabolism in Sphingopyxis witflariensis
Subsystem of 173675.0 (lanl/friendlyNets), a genome-scale metabolic model of Sphingopyxis witflariensis. It holds 9 reactions and 10 genes.
The model file names no subsystems; reactions are grouped by the subsystem or pathway that their identifiers have in BiGG, VMH, KEGG or MetaCyc, so a group may be only a fragment of its pathway.

reaction | equation | compartment | EC | gene rule | PMID
phosphate:oxaloacetate carboxy-lyase (adding phosphate;phosphoenolpyruvate-forming) | Phosphate + Oxaloacetate + H+ ⇌ H2O + CO2 + Phosphoenolpyruvate | cytosol | 4.1.1.31 | WP_088471753.1 | -
(R)-Lactaldehyde:NAD+ oxidoreductase | D-Lactaldehyde + NAD ⇌ 2-Oxopropanal + NADH + H+ | cytosol | 1.1.1.21, 1.1.1.78, 1.1.1.79 | WP_088473972.1 or WP_088473972.1 | -
(R)-S-Lactoylglutathione methylglyoxal-lyase (isomerizing) | (R)-S-Lactoylglutathione ⇌ GSH + 2-Oxopropanal | cytosol | 4.4.1.5 | WP_088473011.1 | -
(S)-lactaldehyde:NAD+ oxidoreductase | L-Lactaldehyde + H2O + NAD ⇌ NADH + 2 H+ + L-Lactate | cytosol | 1.2.1.-, 1.2.1.21, 1.2.1.22 | WP_088472920.1 or WP_088473473.1 | -
(S)-Lactate:ferricytochrome-c 2-oxidoreductase | 2 Cytochrome c3+ + L-Lactate ⇌ Pyruvate + 2 H+ + 2 Cytochrome c2+ | cytosol | 1.1.2.3 | WP_088473508.1 | -
ATP:pyruvate,phosphate phosphotransferase | ATP + Phosphate + Pyruvate → PPi + AMP + Phosphoenolpyruvate + 2 H+ | cytosol | 2.7.9.1 | WP_088471346.1 | -
(R)-S-Lactoylglutathione hydrolase | (R)-S-Lactoylglutathione + H2O → D-Lactate + GSH + H+ | cytosol | 3.1.2.6 | WP_088473010.1 | -
acetyl-CoA:glyoxylate C-acetyltransferase (thioester-hydrolysing, carboxymethyl-forming) | H2O + Acetyl-CoA + Glyoxalate → CoA + H+ + L-Malate | cytosol | 2.3.3.9, 4.1.3.2 | WP_088473242.1 | -
(S)-Malate:NADP+ oxidoreductase(oxaloacetate-decarboxylating) | NADP + L-Malate → NADPH + CO2 + Pyruvate | cytosol | 1.1.1.40 | WP_088473660.1 | -

Genes: WP_088471753.1, WP_088473508.1, WP_088473972.1, WP_088472920.1, WP_088473473.1, WP_088471346.1, WP_088473660.1, WP_088473010.1, WP_088473242.1, WP_088473011.1